AGORA2 Streptococcus agalactiae CCUG 25532: Pyruvate metabolism
Organism: Streptococcus agalactiae CCUG 25532
23 reactions and 37 genes.

- Aminoacetaldehyde + H2O + NAD+ ⇌ Glycine + 2 H+ + NADH in the cytosol. aldehyde dehydrogenase (aminoacetaldehyde, nad[c]) (EC 1.2.1.3), encoded by WP_000323650.1. MetaNetX MNXR27865.
- Acetate + ATP ⇌ Acetyl phosphate + ADP in the cytosol. acetate kinase (EC 2.7.2.1), encoded by SAG0053_RS120590 or WP_000047534.1. MetaNetX MNXR390.
- Acetyl-CoA + phosphate ⇌ Acetyl phosphate + CoA in the cytosol. phosphotransacetylase (EC 2.3.1.8), encoded by WP_032457659.1 or SAG0053_RS113190. MetaNetX MNXR4502.
- (R)-Acetoin + NAD+ → Diacetyl + H+ + NADH in the cytosol. acetoin dehydrogenase (EC 1.1.1.5), encoded by SAG0053_RS116930. MetaNetX MNXR15024.
- (R)-Acetoin ⇌ (S)-Acetoin in the cytosol. (R)-Acetoin racemase, encoded by WP_000106178.1 or SAG0053_RS113560.
- D-Glyceraldehyde + H+ + NADH ⇌ Glycerol + NAD+ in the cytosol. alcohol dehydrogenase (glycerol) (EC 1.1.1.1), encoded by SAG0053_RS118090 or SAG0053_RS117225 or QOR44_RS07990 or SAG0053_RS117220. MetaNetX MNXR68334.
- L-lactate → Acetaldehyde + Formate in the cytosol. S lactate acetaldehyde lyase formate forming, encoded by SAG0053_RS118975.
- Acetaldehyde + CoA + NAD+ ⇌ Acetyl-CoA + H+ + NADH in the cytosol. acetaldehyde dehydrogenase (acetylating) (EC 1.2.1.10), encoded by SAG0053_RS117220. MetaNetX MNXR353.
- Acetyl-CoA + Carboxybiotin-carboxyl-carrier protein → Holocarboxylase (biotin covalent bound to Lys residue of apoC) + Malonyl-CoA in the cytosol. Acetyl-CoA:carbon-dioxide ligase (ADP-forming) (EC 6.4.1.2), encoded by SAG0053_RS118890 and SAG0053_RS118885. MetaNetX MNXR48676.
- 2 Ferricytochrome c + L-lactate → 2 Ferrocytochrome C + 2 H+ + Pyruvate in the cytosol. L-Lactate dehydrogenase, irreversible, encoded by SAG0053_RS112360 or WP_000197049.1 or QOR44_RS04470 or SAG0053_RS118355.
- 2-Oxobutanoate + H+ + Pyruvate → (S)-2-Aceto-2-hydroxybutanoate + CO2 in the cytosol. 2-aceto-2-hydroxybutanoate synthase (EC 2.2.1.6), encoded by alsS. MetaNetX MNXR76182.
- D-lactate + NAD+ ⇌ H+ + NADH + Pyruvate in the cytosol. D-Lactate Dehydrogenase (EC 1.1.1.28), encoded by SAG0053_RS111205 or SAG0053_RS111205. Rhea 16372; KEGG R00704; MetaNetX MNXR101037.
- CoA + Pyruvate → Acetyl-CoA + Formate in the cytosol. pyruvate formate lyase (EC 2.3.1.54), encoded by (SAG0053_RS115650 or SAG0053_RS119980) or (SAG0053_RS119950 or SAG0053_RS115245). MetaNetX MNXR4175.
- L-lactate + Ubiquinone-8 → Pyruvate + Ubiquinol-8 in the cytosol. L-Lactate dehydrogenase (ubiquinone) (EC 1.1.2.3), encoded by SAG0053_RS112360 or WP_000197049.1 or SAG0053_RS118355 or QOR44_RS04470. MetaNetX MNXR55668.
- L-lactate + Menaquinone 8 → Menaquinol 8 + Pyruvate in the cytosol. L-Lactate dehydrogenase (menaquinone) (EC 1.1.2.3), encoded by WP_000197049.1 or SAG0053_RS112360 or QOR44_RS04470 or SAG0053_RS118355. MetaNetX MNXR69304.
- L-malate + NADP+ → CO2 + NADPH + Pyruvate in the cytosol. Malic Enzyme (NADP) (EC 1.1.1.40), encoded by SAG0053_RS113995. Rhea 18256; KEGG R00216; MetaNetX MNXR101443.
- H+ + Oxaloacetate + phosphate ⇌ CO2 + H2O + Phosphoenolpyruvate in the cytosol. phosphoenolpyruvate carboxylase, reversible (EC 4.1.1.31), encoded by WP_000019278.1 or SAG0053_RS111515. MetaNetX MNXR4381.
- glycerone + Phosphoenolpyruvate → Dihydroxyacetone phosphate + Pyruvate in the cytosol. Dihydroxyacetone phosphotransferase (EC 2.7.1.121), encoded by SAG0053_RS115980 or SAG0053_RS115980 or SAG0053_RS115985 or SAG0053_RS115990. MetaNetX MNXR1539.
- Acetate + Diphosphate → Acetyl phosphate + phosphate in the cytosol. Pyrophosphate:acetate phosphotransferase, encoded by arcC or SAG0053_RS119450 or SAG0053_RS119245 or arcC. MetaNetX MNXR8294.
- 2 Ferricytochrome c + D-lactate → 2 Ferrocytochrome C + 2 H+ + Pyruvate in the cytosol. D-Lactate dehydrogenase irreversible (EC 1.1.2.4, 1.1.2.5), encoded by SAG0053_RS111205. MetaNetX MNXR68632.
- H2O + (R)-S-lactoylglutathionate(1-) → Reduced glutathione + H+ + D-lactate in the cytosol. Hydroxyacylglutathione Hydrolase (EC 3.1.2.6), encoded by SAG0053_RS116935. Rhea 25248; KEGG R01736; MetaNetX MNXR100353.
- Reduced glutathione + methylglyoxal → (R)-S-lactoylglutathionate(1-) in the cytosol. Lactoylglutathione Lyase (EC 4.4.1.5), encoded by SAG0053_RS116715 or WP_001116201.1. Rhea 19072; KEGG R02530; MetaNetX MNXR100355.
- D-lactate + Ubiquinone-8 → Pyruvate + Ubiquinol-8 in the cytosol. D-lactate dehydrogenase (EC 1.1.2.4), encoded by SAG0053_RS111205. MetaNetX MNXR69308.

Genes: WP_000323650.1, SAG0053_RS117220, SAG0053_RS118890, SAG0053_RS118885, alsS, SAG0053_RS120590, WP_000047534.1, SAG0053_RS116930, WP_000106178.1, SAG0053_RS113560, SAG0053_RS118090, SAG0053_RS117225, QOR44_RS07990, SAG0053_RS115980, SAG0053_RS115985, SAG0053_RS115990, SAG0053_RS111205, SAG0053_RS116935, SAG0053_RS118975, SAG0053_RS116715, WP_001116201.1, SAG0053_RS112360, WP_000197049.1, QOR44_RS04470, SAG0053_RS118355, SAG0053_RS113995, SAG0053_RS115650, SAG0053_RS119980, SAG0053_RS119950, SAG0053_RS115245, WP_000019278.1, SAG0053_RS111515, arcC, SAG0053_RS119450, SAG0053_RS119245, WP_032457659.1, SAG0053_RS113190